Cardiolipin Biosynthesis CL(i-12:0/a-25:0/i-13:0/i-14:0)[rac] (PW377682)

Organism: Homo sapiens
Category: Metabolic

Description
Cardiolipin (CL) is an important component of the inner mitochondrial membrane where it constitutes about 20% of the total lipid composition. It is essential for the optimal function of numerous enzymes that are involved in mitochondrial energy metabolism (Wikipedia). Cardiolipin biosynthesis occurs mainly in the mitochondria, but there also exists an alternative synthesis route for CDP-diacylglycerol that takes place in the endoplasmic reticulum. This second route may supplement this pathway. All membrane-localized enzymes are coloured dark green in the image. First, dihydroxyacetone phosphate (or glycerone phosphate) from glycolysis is used by the cytosolic enzyme glycerol-3-phosphate dehydrogenase [NAD(+)] to synthesize sn-glycerol 3-phosphate. Second, the mitochondrial outer membrane enzyme glycerol-3-phosphate acyltransferase esterifies an acyl-group to the sn-1 position of sn-glycerol 3-phosphate to form 1-acyl-sn-glycerol 3-phosphate (lysophosphatidic acid or LPA). Third, the enzyme 1-acyl-sn-glycerol-3-phosphate acyltransferase converts LPA into phosphatidic acid (PA or 1,2-diacyl-sn-glycerol 3-phosphate) by esterifying an acyl-group to the sn-2 position of the glycerol backbone. PA is then transferred to the inner mitochondrial membrane to continue cardiolipin synthesis. Fourth, magnesium-dependent phosphatidate cytidylyltransferase catalyzes the conversion of PA into CDP-diacylglycerol. Fifth, CDP-diacylglycerol--glycerol-3-phosphate 3-phosphatidyltransferase synthesizes phosphatidylglycerophosphate (PGP). Sixth, phosphatidylglycerophosphatase and protein-tyrosine phosphatase dephosphorylates PGP to form phosphatidylglycerol (PG). Last, cardiolipin synthase catalyzes the synthesis of cardiolipin by transferring a phosphatidyl group from a second CDP-diacylglycerol to PG. It requires a divalent metal cation cofactor.

Proteins
Glycerol-3-phosphate dehydrogenase [NAD(+)], cytoplasmic (GPD1, P21695); 1-Acyl-sn-glycerol-3-phosphate acyltransferase epsilon (AGPAT5, Q9NUQ2); Phosphatidate cytidylyltransferase 2 (CDS2, O95674); CDP-diacylglycerol--glycerol-3-phosphate 3-phosphatidyltransferase, mitochondrial (PGS1, Q32NB8); Phosphatidylglycerophosphatase and protein-tyrosine phosphatase 1 (PTPMT1, Q8WUK0); Cardiolipin synthase (CRLS1, Q9UJA2); Glycerol-3-phosphate acyltransferase

Genes in the diagram
GPAM

Metabolites
Anteisopentacosanoyl-CoA; CDP-DG(i-12:0/a-25:0); CDP-DG(i-13:0/i-14:0); Coenzyme A; Cytidine monophosphate; Cytidine triphosphate; Dihydroxyacetone phosphate; Glycerol 3-phosphate; Hydrogen Ion; Isododecanoyl-CoA; LysoPA(i-12:0/0:0); NAD; NADH; PA(i-12:0/a-25:0); PG(16:0/16:0); PGP(i-12:0/a-25:0); Phosphate; Pyrophosphate; Water

Reactions among these elements
1. Dihydroxyacetone phosphate + NADH => Glycerol 3-phosphate + NAD; enzyme: Glycerol-3-phosphate dehydrogenase [NAD(+)], cytoplasmic (GPD1)
2. Isododecanoyl-CoA + Glycerol 3-phosphate => Coenzyme A + LysoPA(i-12:0/0:0); enzyme: Glycerol-3-phosphate acyltransferase (GPAM)
3. LysoPA(i-12:0/0:0) + Anteisopentacosanoyl-CoA => PA(i-12:0/a-25:0) + Coenzyme A; enzyme: 1-Acyl-sn-glycerol-3-phosphate acyltransferase epsilon (AGPAT5)
4. Cytidine triphosphate + PA(i-12:0/a-25:0) => Pyrophosphate + CDP-DG(i-12:0/a-25:0); enzyme: Phosphatidate cytidylyltransferase 2 (CDS2)
5. CDP-DG(i-12:0/a-25:0) + Glycerol 3-phosphate => PGP(i-12:0/a-25:0) + Cytidine monophosphate; enzyme: CDP-diacylglycerol--glycerol-3-phosphate 3-phosphatidyltransferase, mitochondrial (PGS1)

References
PMID 16678169, PMID 21173190, PMID 22409430, PMID 16460752